# Biosynthesis of cofactors - Bacillus velezensis CAU B946 (part 1 of 2)
KEGG pathway baq01240
Organism: Bacillus velezensis CAU B946 (Prokaryotes > Bacteria > Bacilli > Bacillus)
Genes are placed on KEGG's reference pathway by orthology. The organism may not use every step.
Class: Pathway map

## Riboflavin biosynthesis, plants and bacteria, GTP => riboflavin/FMN/FAD (module M00125, complete in this genome)
(1) GTP => 2,5-Diamino-6-(5-phospho-D-ribosylamino)pyrimidin-4(3H)-one. GTP + 4 H2O <=> Formate + 2,5-Diamino-6-(5-phospho-D-ribosylamino)pyrimidin-4(3H)-one + 2 Orthophosphate (R00425, EC 3.5.4.25). Catalysed by 3,4-dihydroxy 2-butanone 4-phosphate synthase / GTP cyclohydrolase II: ribA (BACAU_2150).
(2) 2,5-Diamino-6-(5-phospho-D-ribosylamino)pyrimidin-4(3H)-one => 5-Amino-6-(5'-phosphoribosylamino)uracil. 2,5-Diamino-6-(5-phospho-D-ribosylamino)pyrimidin-4(3H)-one + H2O <=> 5-Amino-6-(5'-phosphoribosylamino)uracil + Ammonia (R03459, EC 3.5.4.26). Catalysed by diaminohydroxyphosphoribosylaminopyrimidine deaminase / 5-amino-6-(5-phosphoribosylamino)uracil reductase: ribD (BACAU_2152).
(3) 5-Amino-6-(5'-phosphoribosylamino)uracil => 5-Amino-6-(5'-phospho-D-ribitylamino)uracil. 5-Amino-6-(5'-phospho-D-ribitylamino)uracil + NADP+ <=> 5-Amino-6-(5'-phosphoribosylamino)uracil + NADPH + H+ (R03458, EC 1.1.1.193). Catalysed by diaminohydroxyphosphoribosylaminopyrimidine deaminase / 5-amino-6-(5-phosphoribosylamino)uracil reductase: ribD.
(4) 5-Amino-6-(5'-phospho-D-ribitylamino)uracil => 5-Amino-6-(1-D-ribitylamino)uracil. 5-Amino-6-(5'-phospho-D-ribitylamino)uracil + H2O <=> 5-Amino-6-(1-D-ribitylamino)uracil + Orthophosphate (R07280, EC 3.1.3.104). Catalysed by 5-amino-6-(5-phospho-D-ribitylamino)uracil phosphatase: ycsE (BACAU_0363), yitU (BACAU_1074), ywtE3 (BACAU_3328).
(5) New starting compound: D-Ribulose 5-phosphate => L-3,4-Dihydroxybutan-2-one 4-phosphate. D-Ribulose 5-phosphate <=> L-3,4-Dihydroxybutan-2-one 4-phosphate + Formate (R07281, EC 4.1.99.12). Catalysed by 3,4-dihydroxy 2-butanone 4-phosphate synthase / GTP cyclohydrolase II: ribA.
(6) 5-Amino-6-(1-D-ribitylamino)uracil + L-3,4-Dihydroxybutan-2-one 4-phosphate => 6,7-Dimethyl-8-(D-ribityl)lumazine. 5-Amino-6-(1-D-ribitylamino)uracil + L-3,4-Dihydroxybutan-2-one 4-phosphate <=> 6,7-Dimethyl-8-(D-ribityl)lumazine + 2 H2O + Orthophosphate (R04457, EC 2.5.1.78). Catalysed by 6,7-dimethyl-8-ribityllumazine synthase: ribH (BACAU_2149).
(7) 6,7-Dimethyl-8-(D-ribityl)lumazine => Riboflavin. 2 6,7-Dimethyl-8-(D-ribityl)lumazine <=> Riboflavin + 5-Amino-6-(1-D-ribitylamino)uracil (R00066, EC 2.5.1.9). Catalysed by riboflavin synthase: ribE (BACAU_2151).
(8) Riboflavin => FMN. ATP + Riboflavin <=> ADP + FMN (R00549, EC 2.7.1.26). Catalysed by riboflavin kinase / FMN adenylyltransferase: ribC (BACAU_1622).
(9) FMN => FAD. ATP + FMN <=> Diphosphate + FAD (R00161, EC 2.7.7.2). Catalysed by riboflavin kinase / FMN adenylyltransferase: ribC.

## Menaquinone biosynthesis, chorismate (+ polyprenyl-PP) => menaquinol (module M00116, complete in this genome)
(1) Chorismate <=> Isochorismate (R01717, EC 5.4.4.2). Catalysed by menaquinone-specific isochorismate synthase: menF (BACAU_2793).
(2) Isochorismate => 2-Succinyl-5-enolpyruvyl-6-hydroxy-3-cyclohexene-1-carboxylate. Isochorismate + 2-Oxoglutarate <=> 2-Succinyl-5-enolpyruvyl-6-hydroxy-3-cyclohexene-1-carboxylate + CO2 (R08165, EC 2.2.1.9). Catalysed by 2-succinyl-5-enolpyruvyl-6-hydroxy-3-cyclohexene-1-carboxylate synthase: menD (BACAU_2792).
(3) 2-Succinyl-5-enolpyruvyl-6-hydroxy-3-cyclohexene-1-carboxylate => (1R,6R)-6-Hydroxy-2-succinylcyclohexa-2,4-diene-1-carboxylate. 2-Succinyl-5-enolpyruvyl-6-hydroxy-3-cyclohexene-1-carboxylate <=> (1R,6R)-6-Hydroxy-2-succinylcyclohexa-2,4-diene-1-carboxylate + Pyruvate (R08166, EC 4.2.99.20). Catalysed by 2-succinyl-6-hydroxy-2,4-cyclohexadiene-1-carboxylate synthase: ytxM (BACAU_2791).
(4) (1R,6R)-6-Hydroxy-2-succinylcyclohexa-2,4-diene-1-carboxylate => 2-Succinylbenzoate. 2-Succinylbenzoate + H2O <=> (1R,6R)-6-Hydroxy-2-succinylcyclohexa-2,4-diene-1-carboxylate (R04031, EC 4.2.1.113). Catalysed by o-succinylbenzoate synthase: menC (BACAU_2788).
(5) 2-Succinylbenzoate => 2-Succinylbenzoyl-CoA. ATP + 2-Succinylbenzoate + CoA <=> AMP + Diphosphate + 2-Succinylbenzoyl-CoA (R04030, EC 6.2.1.26). Catalysed by o-succinylbenzoate---CoA ligase: menE (BACAU_2789).
(6) 2-Succinylbenzoyl-CoA => 1,4-Dihydroxy-2-naphthoyl-CoA. 2-Succinylbenzoyl-CoA <=> 1,4-Dihydroxy-2-naphthoyl-CoA + H2O (R07263, EC 4.1.3.36). Catalysed by naphthoate synthase: menB (BACAU_2790).
(7) 1,4-Dihydroxy-2-naphthoyl-CoA => 1,4-Dihydroxy-2-naphthoate. 1,4-Dihydroxy-2-naphthoyl-CoA + H2O <=> 1,4-Dihydroxy-2-naphthoate + CoA (R07262, EC 3.1.2.28). Catalysed by 1,4-dihydroxy-2-naphthoyl-CoA hydrolase: yuxO (BACAU_2903).
(8) 1,4-Dihydroxy-2-naphthoate + all-trans-Polyprenyl diphosphate => Demethylmenaquinol. all-trans-Polyprenyl diphosphate + 1,4-Dihydroxy-2-naphthoate <=> Demethylmenaquinol + Diphosphate + CO2 (R10757, EC 2.5.1.74). Catalysed by 1,4-dihydroxy-2-naphthoate polyprenyltransferase: menA (BACAU_3590).
(9) Demethylmenaquinol => Menaquinol. Demethylmenaquinol + S-Adenosyl-L-methionine <=> Menaquinol + S-Adenosyl-L-homocysteine (R09736, EC 2.1.1.163). Catalysed by demethylmenaquinone methyltransferase / 2-methoxy-6-polyprenyl-1,4-benzoquinol methylase: ubiE (BACAU_2099).

## Heme biosynthesis, bacteria, glutamyl-tRNA => coproporphyrin III => heme (module M00926, complete in this genome)
(1) L-Glutamyl-tRNA(Glu) => (S)-4-Amino-5-oxopentanoate. L-Glutamyl-tRNA(Glu) + NADPH + H+ <=> (S)-4-Amino-5-oxopentanoate + tRNA(Glu) + NADP+ (R04109, EC 1.2.1.70). Catalysed by glutamyl-tRNA reductase: hemA (BACAU_2540).
(2) (S)-4-Amino-5-oxopentanoate => 5-Aminolevulinate. 5-Aminolevulinate <=> (S)-4-Amino-5-oxopentanoate (R02272, EC 5.4.3.8). Catalysed by glutamate-1-semialdehyde 2,1-aminomutase: hemL1 (BACAU_0855), hemL3 (BACAU_2535).
(3) 5-Aminolevulinate => Porphobilinogen. 2 5-Aminolevulinate <=> Porphobilinogen + 2 H2O (R00036, EC 4.2.1.24). Catalysed by porphobilinogen synthase: hemB (BACAU_2536).
(4) Porphobilinogen => Hydroxymethylbilane. 4 Porphobilinogen + H2O <=> Hydroxymethylbilane + 4 Ammonia (R00084, EC 2.5.1.61). Catalysed by hydroxymethylbilane synthase: hemC (BACAU_2538).
(5) Hydroxymethylbilane => Uroporphyrinogen III. Hydroxymethylbilane <=> Uroporphyrinogen III + H2O (R03165, EC 4.2.1.75). Catalysed by uroporphyrinogen-III synthase: hemD1 (BACAU_1183), hemD3 (BACAU_2537); uroporphyrinogen III methyltransferase / synthase: nasF (BACAU_0292).
(6) Uroporphyrinogen III => Coproporphyrinogen III. Uroporphyrinogen III <=> Coproporphyrinogen III + 4 CO2 (R03197, EC 4.1.1.37). Catalysed by uroporphyrinogen decarboxylase: hemE (BACAU_0996).
(7) Coproporphyrinogen III => Coproporphyrin III. Coproporphyrinogen III + 3 Oxygen <=> Coproporphyrin III + 3 Hydrogen peroxide (R04178, EC 1.3.3.15). Catalysed by protoporphyrinogen/coproporphyrinogen III oxidase: hemY (BACAU_0998).
(8) Coproporphyrin III => Fe-coproporphyrin III. Fe-coproporphyrin III + 2 H+ <=> Coproporphyrin III + Fe2+ (R11329, EC 4.99.1.9). Catalysed by protoporphyrin/coproporphyrin ferrochelatase: hemH (BACAU_0997).
(9) Fe-coproporphyrin III => Heme. Fe-coproporphyrin III + 2 Hydrogen peroxide <=> Heme + 2 CO2 + 4 H2O (R11522, EC 1.3.98.5). Catalysed by hydrogen peroxide-dependent heme synthase: ywfI (BACAU_3515).

## Thiamine biosynthesis, prokaryotes, AIR (+ DXP/glycine) => TMP/TPP (module M00895, complete in this genome)
(1) Sulfur-carrier protein => Adenylyl-[sulfur-carrier protein]. Sulfur-carrier protein + ATP <=> Adenylyl-[sulfur-carrier protein] + Diphosphate (R07459, EC 2.7.7.73). Catalysed by sulfur carrier protein ThiS adenylyltransferase: thiF (BACAU_1132).
(2) Adenylyl-[sulfur-carrier protein] => Thiocarboxy-[sulfur-carrier protein]. [Enzyme]-S-sulfanylcysteine + Adenylyl-[sulfur-carrier protein] + Reduced acceptor <=> AMP + Thiocarboxy-[sulfur-carrier protein] + [Enzyme]-cysteine + Acceptor (R07461, EC 2.8.1.4). Catalysed by tRNA uracil 4-sulfurtransferase: thiI (BACAU_2669).
(3) New starting compound: Glycine => Iminoglycine. Glycine + Oxygen <=> Iminoglycine + Hydrogen peroxide (R07463, EC 1.4.3.19). Catalysed by glycine oxidase: goxB (BACAU_1129).
(4) 1-Deoxy-D-xylulose 5-phosphate + Iminoglycine + Thiocarboxy-[sulfur-carrier protein] => 2-[(2R,5Z)-2-Carboxy-4-methylthiazol-5(2H)-ylidene]ethyl phosphate. 1-Deoxy-D-xylulose 5-phosphate + Iminoglycine + Thiocarboxy-[sulfur-carrier protein] <=> 2-[(2R,5Z)-2-Carboxy-4-methylthiazol-5(2H)-ylidene]ethyl phosphate + Sulfur-carrier protein + 2 H2O (R10247, EC 2.8.1.10). Catalysed by thiazole synthase: thiG (BACAU_1131).
(5) 2-[(2R,5Z)-2-Carboxy-4-methylthiazol-5(2H)-ylidene]ethyl phosphate <=> 2-(2-Carboxy-4-methylthiazol-5-yl)ethyl phosphate (R09977, EC 5.3.99.10). Catalysed by thiazole tautomerase (transcriptional regulator TenI): tenI (BACAU_1128).
(6) New starting compound: Aminoimidazole ribotide => 4-Amino-2-methyl-5-(phosphooxymethyl)pyrimidine. Aminoimidazole ribotide + S-Adenosyl-L-methionine <=> 4-Amino-2-methyl-5-(phosphooxymethyl)pyrimidine + 5'-Deoxyadenosine + L-Methionine + Formate + CO (R03472, EC 4.1.99.17). Catalysed by phosphomethylpyrimidine synthase: thiC (BACAU_0861).
(7) 4-Amino-2-methyl-5-(phosphooxymethyl)pyrimidine => 4-Amino-5-hydroxymethyl-2-methylpyrimidine diphosphate. ATP + 4-Amino-2-methyl-5-(phosphooxymethyl)pyrimidine <=> ADP + 4-Amino-5-hydroxymethyl-2-methylpyrimidine diphosphate (R04509, EC 2.7.4.7). Catalysed by hydroxymethylpyrimidine/phosphomethylpyrimidine kinase: yjbV (BACAU_1133).
(8) 4-Amino-5-hydroxymethyl-2-methylpyrimidine diphosphate + 2-(2-Carboxy-4-methylthiazol-5-yl)ethyl phosphate => Thiamin monophosphate. 4-Amino-5-hydroxymethyl-2-methylpyrimidine diphosphate + 2-(2-Carboxy-4-methylthiazol-5-yl)ethyl phosphate <=> Thiamin monophosphate + Diphosphate + CO2 (R10712, EC 2.5.1.3). Catalysed by thiamine-phosphate pyrophosphorylase: thiE (BACAU_3577).
(9) Thiamin monophosphate => Thiamin diphosphate. ATP + Thiamin monophosphate <=> ADP + Thiamin diphosphate (R00617, EC 2.7.4.16). Catalysed by thiamine-monophosphate kinase: thiL (BACAU_0546).

## Siroheme biosynthesis, glutamyl-tRNA => siroheme (module M00846, complete in this genome)
(1) L-Glutamyl-tRNA(Glu) => (S)-4-Amino-5-oxopentanoate. Reaction R04109 (hemA), as in step 1 of module M00926.
(2) (S)-4-Amino-5-oxopentanoate => 5-Aminolevulinate. Reaction R02272 (hemL1, hemL3), as in step 2 of module M00926.
(3) 5-Aminolevulinate => Porphobilinogen. Reaction R00036 (hemB), as in step 3 of module M00926.
(4) Porphobilinogen => Hydroxymethylbilane. Reaction R00084 (hemC), as in step 4 of module M00926.
(5) Hydroxymethylbilane => Uroporphyrinogen III. Reaction R03165 (hemD1, hemD3, nasF), as in step 5 of module M00926.
(6) Uroporphyrinogen III => Precorrin 2. 2 S-Adenosyl-L-methionine + Uroporphyrinogen III <=> 2 S-Adenosyl-L-homocysteine + Precorrin 2 (R03194, EC 2.1.1.107). Catalysed by uroporphyrin-III C-methyltransferase: cysG (BACAU_1515); uroporphyrinogen III methyltransferase / synthase: nasF.
(7) Precorrin 2 => Sirohydrochlorin. Precorrin 2 + NAD+ <=> Sirohydrochlorin + NADH + H+ (R03947, EC 1.3.1.76). Catalysed by precorrin-2 dehydrogenase: ylnF (BACAU_1517).
(8) Sirohydrochlorin => Siroheme. Siroheme + 2 H+ <=> Fe2+ + Sirohydrochlorin (R02864, EC 4.99.1.4). Catalysed by sirohydrochlorin ferrochelatase: sirB (BACAU_1516).

## Tetrahydrofolate biosynthesis, GTP => THF (module M00126, complete in this genome)
(1) GTP => Formamidopyrimidine nucleoside triphosphate. GTP + H2O <=> Formamidopyrimidine nucleoside triphosphate (R00428, EC 3.5.4.16). Catalysed by GTP cyclohydrolase IA: folE (BACAU_2102).
(2) Formamidopyrimidine nucleoside triphosphate => 2,5-Diaminopyrimidine nucleoside triphosphate. Formamidopyrimidine nucleoside triphosphate + H2O <=> 2,5-Diaminopyrimidine nucleoside triphosphate + Formate (R05046, EC 3.5.4.16). Catalysed by GTP cyclohydrolase IA: folE.
(3) 2,5-Diaminopyrimidine nucleoside triphosphate <=> 2,5-Diamino-6-(5'-triphosphoryl-3',4'-trihydroxy-2'-oxopentyl)-amino-4-oxopyrimidine (R05048, EC 3.5.4.16). Catalysed by GTP cyclohydrolase IA: folE.
(4) 2,5-Diamino-6-(5'-triphosphoryl-3',4'-trihydroxy-2'-oxopentyl)-amino-4-oxopyrimidine => 7,8-Dihydroneopterin 3'-triphosphate. 7,8-Dihydroneopterin 3'-triphosphate + H2O <=> 2,5-Diamino-6-(5'-triphosphoryl-3',4'-trihydroxy-2'-oxopentyl)-amino-4-oxopyrimidine (R04639, EC 3.5.4.16). Catalysed by GTP cyclohydrolase IA: folE.
(5) 7,8-Dihydroneopterin 3'-triphosphate => Dihydroneopterin phosphate. Reaction R04638. No gene is listed for this step.
(6) Dihydroneopterin phosphate => 7,8-Dihydroneopterin. Reaction R04621. No gene is listed for this step.
- Alternative to steps 5-6: 7,8-Dihydroneopterin 3'-triphosphate => 7,8-Dihydroneopterin. 7,8-Dihydroneopterin 3'-triphosphate + 3 H2O <=> 7,8-Dihydroneopterin + 3 Orthophosphate (R04620, EC 3.1.3.1). Catalysed by alkaline phosphatase: phoA (BACAU_0927); alkaline phosphatase D: phoD (BACAU_0234).
(7) 7,8-Dihydroneopterin => 6-(Hydroxymethyl)-7,8-dihydropterin. 7,8-Dihydroneopterin <=> Glycolaldehyde + 6-(Hydroxymethyl)-7,8-dihydropterin (R03504, EC 4.1.2.25). Catalysed by 7,8-dihydroneopterin aldolase/epimerase/oxygenase: folB (BACAU_0079).
(8) 6-(Hydroxymethyl)-7,8-dihydropterin => 6-Hydroxymethyl-7,8-dihydropterin diphosphate. ATP + 6-(Hydroxymethyl)-7,8-dihydropterin <=> AMP + 6-Hydroxymethyl-7,8-dihydropterin diphosphate (R03503, EC 2.7.6.3). Catalysed by 2-amino-4-hydroxy-6-hydroxymethyldihydropteridine diphosphokinase: folK (BACAU_0080).
(9) From the product of step 7: 6-(Hydroxymethyl)-7,8-dihydropterin => Dihydropteroate. 6-(Hydroxymethyl)-7,8-dihydropterin + 4-Aminobenzoate <=> Dihydropteroate + H2O (R03066, EC 2.5.1.15). Catalysed by dihydropteroate synthase: sul (BACAU_0078).
(10) From the product of step 8: 6-Hydroxymethyl-7,8-dihydropterin diphosphate => Dihydropteroate. 6-Hydroxymethyl-7,8-dihydropterin diphosphate + 4-Aminobenzoate <=> Diphosphate + Dihydropteroate (R03067, EC 2.5.1.15). Catalysed by dihydropteroate synthase: sul.
(11) Dihydropteroate => Dihydrofolate. ATP + Dihydropteroate + L-Glutamate <=> ADP + Orthophosphate + Dihydrofolate (R02237, EC 6.3.2.12, 6.3.2.17). Catalysed by dihydrofolate synthase / folylpolyglutamate synthase: folC (BACAU_2530).
(12) Dihydrofolate <=> Tetrahydrofolate. Tetrahydrofolate + NAD+ <=> Dihydrofolate + NADH + H+ (R00936, EC 1.5.1.3). Catalysed by dihydrofolate reductase: dfrA (BACAU_2002). Alternatively: Tetrahydrofolate + NADP+ <=> Dihydrofolate + NADPH + H+ (R00939, EC 1.5.1.3). Catalysed by dihydrofolate reductase: dfrA.

## Pyrimidine ribonucleotide biosynthesis, UMP => UDP/UTP,CDP/CTP (module M00052, complete in this genome)
(1) UMP <=> UDP. ATP + UMP <=> ADP + UDP (R00158, EC 2.7.4.22). Catalysed by uridylate kinase: pyrH (BACAU_1606).
(2) UDP <=> UTP. ATP + UDP <=> ADP + UTP (R00156, EC 2.7.4.6). Catalysed by nucleoside-diphosphate kinase: ndk (BACAU_2097).
(3) UTP => CTP. ATP + UTP + Ammonia <=> ADP + Orthophosphate + CTP (R00571, EC 6.3.4.2). Catalysed by CTP synthase: pyrG (BACAU_3465). Alternatively: ATP + UTP + L-Glutamine + H2O <=> ADP + Orthophosphate + CTP + L-Glutamate (R00573, EC 6.3.4.2). Catalysed by CTP synthase: pyrG.
(4) CTP <=> CDP. ATP + CDP <=> ADP + CTP (R00570, EC 2.7.4.6). Catalysed by nucleoside-diphosphate kinase: ndk.

## NAD biosynthesis, aspartate => quinolinate => NAD (module M00115, complete in this genome)
(1) L-Aspartate => Iminoaspartate. L-Aspartate + Oxygen <=> Iminoaspartate + Hydrogen peroxide (R00481, EC 1.4.3.16). Catalysed by L-aspartate oxidase: nadB (BACAU_2508).
(2) Iminoaspartate => Quinolinate. Quinolinate + 2 H2O + Orthophosphate <=> Iminoaspartate + Glycerone phosphate (R04292, EC 2.5.1.72). Catalysed by quinolinate synthase: nadA (BACAU_2506).
(3) Quinolinate => Nicotinate D-ribonucleotide. Nicotinate D-ribonucleotide + Diphosphate + CO2 <=> Quinolinate + 5-Phospho-alpha-D-ribose 1-diphosphate (R03348, EC 2.4.2.19). Catalysed by nicotinate-nucleotide pyrophosphorylase (carboxylating): nadC (BACAU_2507).
(4) Nicotinate D-ribonucleotide => Deamino-NAD+. ATP + Nicotinate D-ribonucleotide <=> Diphosphate + Deamino-NAD+ (R03005, EC 2.7.7.18). Catalysed by nicotinate-nucleotide adenylyltransferase: nadD (BACAU_2407).
(5) Deamino-NAD+ => NAD+. ATP + Deamino-NAD+ + Ammonia <=> AMP + Diphosphate + NAD+ (R00189, EC 6.3.1.5). Catalysed by NAD+ synthase: nadE (BACAU_0279).

## Pantothenate biosynthesis, valine/L-aspartate => pantothenate (module M00119, complete in this genome)
(1) L-Valine <=> 3-Methyl-2-oxobutanoic acid. L-Valine + 2-Oxoglutarate <=> 3-Methyl-2-oxobutanoic acid + L-Glutamate (R01214, EC 2.6.1.42). Catalysed by branched-chain amino acid aminotransferase: ybgE (BACAU_0218), ywaA (BACAU_3596).
(2) 3-Methyl-2-oxobutanoic acid => 2-Dehydropantoate. 5,10-Methylenetetrahydrofolate + 3-Methyl-2-oxobutanoic acid + H2O <=> Tetrahydrofolate + 2-Dehydropantoate (R01226, EC 2.1.2.11). Catalysed by 3-methyl-2-oxobutanoate hydroxymethyltransferase: panB (BACAU_2066).
(3) 2-Dehydropantoate => (R)-Pantoate. (R)-Pantoate + NADP+ <=> 2-Dehydropantoate + NADPH + H+ (R02472, EC 1.1.1.169). Catalysed by 2-dehydropantoate 2-reductase: ykpB (BACAU_1392), ylbQ (BACAU_1468), panE (BACAU_3027).
(4) New starting compound: L-Aspartate => beta-Alanine. L-Aspartate <=> beta-Alanine + CO2 (R00489, EC 4.1.1.11). Catalysed by aspartate 1-decarboxylase: panD (BACAU_2064).
(5) (R)-Pantoate + beta-Alanine => Pantothenate. ATP + (R)-Pantoate + beta-Alanine <=> AMP + Diphosphate + Pantothenate (R02473, EC 6.3.2.1). Catalysed by pantoate--beta-alanine ligase: panC (BACAU_2065).

## Coenzyme A biosynthesis, pantothenate => CoA (module M00120, complete in this genome)
(1) Pantothenate => D-4'-Phosphopantothenate. ATP + Pantothenate <=> ADP + D-4'-Phosphopantothenate (R03018, EC 2.7.1.33). Catalysed by type I pantothenate kinase: coaA (BACAU_2200); type III pantothenate kinase: coaX (BACAU_0071).
(2) D-4'-Phosphopantothenate => (R)-4'-Phosphopantothenoyl-L-cysteine. CTP + D-4'-Phosphopantothenate + L-Cysteine <=> CMP + Diphosphate + (R)-4'-Phosphopantothenoyl-L-cysteine (R04231, EC 6.3.2.5). Catalysed by phosphopantothenoylcysteine decarboxylase / phosphopantothenate---cysteine ligase: yloI (BACAU_1524).
(3) (R)-4'-Phosphopantothenoyl-L-cysteine => Pantetheine 4'-phosphate. (R)-4'-Phosphopantothenoyl-L-cysteine <=> Pantetheine 4'-phosphate + CO2 (R03269, EC 4.1.1.36). Catalysed by phosphopantothenoylcysteine decarboxylase / phosphopantothenate---cysteine ligase: yloI.
(4) Pantetheine 4'-phosphate => Dephospho-CoA. ATP + Pantetheine 4'-phosphate <=> Diphosphate + Dephospho-CoA (R03035, EC 2.7.7.3). Catalysed by pantetheine-phosphate adenylyltransferase: coaD (BACAU_1459).
(5) Dephospho-CoA => CoA. ATP + Dephospho-CoA <=> ADP + CoA (R00130, EC 2.7.1.24). Catalysed by dephospho-CoA kinase: coaE (BACAU_2627).

## Biotin biosynthesis, pimeloyl-ACP/CoA => biotin (module M00123, complete in this genome)
(1) Pimeloyl-[acyl-carrier protein] => 8-Amino-7-oxononanoate. Pimeloyl-[acyl-carrier protein] + L-Alanine <=> 8-Amino-7-oxononanoate + Acyl-carrier protein + CO2 (R10124, EC 2.3.1.47). Catalysed by 8-amino-7-oxononanoate synthase: bioF (BACAU_1785).
(2) New starting compound: Pimeloyl-CoA => 8-Amino-7-oxononanoate. Pimeloyl-CoA + L-Alanine <=> 8-Amino-7-oxononanoate + CoA + CO2 (R03210, EC 2.3.1.47). Catalysed by 8-amino-7-oxononanoate synthase: bioF.
(3) 8-Amino-7-oxononanoate => 7,8-Diaminononanoate. Reaction R03231. No gene is listed for this step.
- Alternative to step 3: 8-Amino-7-oxononanoate => 7,8-Diaminononanoate. L-Lysine + 8-Amino-7-oxononanoate <=> L-2-Aminoadipate 6-semialdehyde + 7,8-Diaminononanoate (R10699, EC 2.6.1.105). Catalysed by lysine---8-amino-7-oxononanoate aminotransferase: bioA (BACAU_1786).
(4) 7,8-Diaminononanoate => Dethiobiotin. ATP + 7,8-Diaminononanoate + CO2 <=> ADP + Orthophosphate + Dethiobiotin (R03182, EC 6.3.3.3). Catalysed by dethiobiotin synthetase: bioD (BACAU_1784).
(5) Dethiobiotin => Biotin. Dethiobiotin + Sulfur donor + 2 S-Adenosyl-L-methionine + 2 e- + 2 H+ <=> Biotin + 2 L-Methionine + 2 5'-Deoxyadenosine (R01078, EC 2.8.1.6). Catalysed by biotin synthase: bioB (BACAU_1783).
